Cholesterol metabolism in Staphylococcus aureus M0438
Subsystem of AGORA2 Staphylococcus aureus M0438, a genome-scale metabolic model of Staphylococcus aureus M0438, version 2.01. It holds 6 reactions and 5 genes.

1. Dimethylallyltranstransferase, EC 2.5.1.1
   Dimethylallyl diphosphate + Isopentenyl diphosphate => Geranyl diphosphate + Diphosphate  (cytosol)
   Genes: unknown genes and UIA_RS10770 and unknown gene

2. Geranyltranstransferase, EC 2.5.1.10
   Geranyl diphosphate + Isopentenyl diphosphate => Farnesyl diphosphate + Diphosphate  (cytosol)
   Genes: unknown gene and UIA_RS10770 and unknown genes

3. farnesyl-diphosphate:farnesyl-diphosphate farnesyltransferase (4,4-diapophytoene forming)
   2 Farnesyl diphosphate => Dehydrosqualene + 2 Diphosphate  (cytosol)
   Genes: UIA_RS16005

4. Farnesyltranstransferase, EC 2.5.1.29
   Farnesyl diphosphate + Isopentenyl diphosphate => 2-trans,6-trans,10-trans-geranylgeranyl diphosphate(3-) + Diphosphate  (cytosol)
   Genes: UIA_RS10160 or UIA_RS10170

5. Farnesyltranstransferase (Trans, Trans, Cis-Geranylgeranyl Diphosphate-Generating), EC 2.5.1.-
   Farnesyl diphosphate + Isopentenyl diphosphate => Diphosphate + trans,trans,cis-Geranylgeranyl diphosphate  (cytosol)
   Genes: UIA_RS09060

6. (R)-Mevalonate:NADP+ Oxidoreductase (Coa Acylating), EC 1.1.1.34
   CoA + (R)-mevalonate + 2 NADP+ <=> 2 H+ + Hydroxymethylglutaryl-CoA + 2 NADPH  (cytosol)